Lactobacillus plantarum subsp. plantarum strain SRCM100434 (Tjmoutinho/Lactobacillus): Pyrimidine metabolism
Organism: Lactiplantibacillus plantarum subsp. plantarum
43 reactions and 40 genes.
The model file names no subsystems; reactions are grouped by the subsystem or pathway that their identifiers have in BiGG, VMH, KEGG or MetaCyc, so a group may be only a fragment of its pathway.

reaction | equation | compartment | EC | gene rule | PMID
ATP:CMP phosphotransferase | ATP + CMP + H+ ⇌ ADP + CDP | cytosol | 2.7.4.14, 2.7.4.25 | 337330_._19_._peg_._1462 | -
2'-Deoxycytidine diphosphate:oxidized-thioredoxin 2'-oxidoreductase | CDP + trdrd → H2O + dCDP + trdox | cytosol | 1.17.4.1 | 337330_._19_._peg_._2497 and 337330_._19_._peg_._2498 and 337330_._19_._peg_._814 | -
ATP:dCDP phosphotransferase | ATP + dCDP ⇌ ADP + dCTP | cytosol | 2.7.4.6 | 337330_._19_._peg_._2839 | -
ATP:dCMP phosphotransferase | ATP + H+ + dCMP ⇌ ADP + dCDP | cytosol | 2.7.4.14, 2.7.4.25 | 337330_._19_._peg_._1462 | -
NADPH:oxidized-thioredoxin oxidoreductase | NADPH + H+ + trdox ⇌ NADP + trdrd | cytosol | 1.6.4.5, 1.8.1.9 | 337330_._19_._peg_._2436 or 337330_._19_._peg_._880 | -
2'-Deoxyuridine 5'-triphosphate:oxydized-thioredoxin 2'-oxidoreductase | CTP + trdrd → H2O + dCTP + trdox | cytosol | 1.17.4.2 | 337330_._19_._peg_._598 | -
2'-Deoxyuridine 5'-triphosphate:oxydized-thioredoxin 2'-oxidoreductase | UTP + trdrd → H2O + dUTP + trdox | cytosol | 1.17.4.2 | 337330_._19_._peg_._598 | -
ATP:dUDP phosphotransferase | ATP + dUDP ⇌ ADP + dUTP | cytosol | 2.7.4.6 | 337330_._19_._peg_._2839 | -
dUTP nucleotidohydrolase | H2O + dUTP → PPi + 2 H+ + dUMP | cytosol | 3.6.1.19, 3.6.1.23 | 337330_._19_._peg_._2521 or 337330_._19_._peg_._226 | -
ATP:deoxyuridine 5'-phosphotransferase | ATP + Deoxyuridine ⇌ ADP + H+ + dUMP | cytosol | 2.7.1.21 | 337330_._19_._peg_._979 | -
ATP:dUMP phosphotransferase | ATP + H+ + dUMP ⇌ ADP + dUDP | cytosol | 2.7.4.4, 2.7.4.9 | 337330_._19_._peg_._1690 | -
5,10-Methylenetetrahydrofolate:dUMP C-methyltransferase | 5-10-Methylenetetrahydrofolate + dUMP → dTMP + Dihydrofolate | cytosol | 2.1.1.45 | 337330_._19_._peg_._1473 | -
ATP:thymidine 5'-phosphotransferase | ATP + Thymidine ⇌ ADP + H+ + dTMP | cytosol | 2.7.1.21 | 337330_._19_._peg_._979 | -
ATP:dTMP phosphotransferase | ATP + H+ + dTMP ⇌ ADP + dTDP | cytosol | 2.7.4.12, 2.7.4.13, 2.7.4.9 | 337330_._19_._peg_._2489 | -
ATP:dTDP phosphotransferase | ATP + dTDP ⇌ ADP + TTP | cytosol | 2.7.4.6 | 337330_._19_._peg_._2839 | -
2'-Deoxyuridine 5'-diphosphate:oxidized-thioredoxin 2'-oxidoreductase | UDP + trdrd → H2O + dUDP + trdox | cytosol | 1.17.4.1 | 337330_._19_._peg_._2497 and 337330_._19_._peg_._2498 and 337330_._19_._peg_._814 | -
ATP:CDP phosphotransferase | ATP + CDP ⇌ ADP + CTP | cytosol | 2.7.4.6 | 337330_._19_._peg_._2839 | -
UTP:ammonia ligase(ADP-forming) | ATP + NH3 + UTP ⇌ ADP + Phosphate + CTP + 2 H+ | cytosol | 6.3.4.2 | 337330_._19_._peg_._2615 or 337330_._19_._peg_._2423 | -
dCMP aminohydrolase | H2O + H+ + dCMP → NH3 + dUMP | cytosol | 3.5.4.12 | 337330_._19_._peg_._1196 | -
Orotidine-5'-phosphate:diphosphate phospho-alpha-D-ribosyl-transferase | PRPP + Orotate → PPi + H+ + Orotidylic acid | cytosol | 2.4.2.10 | 337330_._19_._peg_._795 or 337330_._19_._peg_._774 | -
orotidine-5'-phosphate carboxy-lyase (UMP-forming) | H+ + Orotidylic acid → CO2 + UMP | cytosol | 4.1.1.23 | 337330_._19_._peg_._794 | -
GTP:uridine 5'-phosphotransferase | GTP + Uridine ⇌ GDP + H+ + UMP | cytosol | 2.7.1.48 | 337330_._19_._peg_._1736 | -
ATP:UMP phosphotransferase | ATP + H+ + UMP ⇌ ADP + UDP | cytosol | 2.7.4.14, 2.7.4.22, 2.7.4.4 | 337330_._19_._peg_._2182 or 337330_._19_._peg_._1690 | -
ATP:uridine 5'-phosphotransferase | ATP + Uridine ⇌ ADP + H+ + UMP | cytosol | 2.7.1.48 | 337330_._19_._peg_._1736 | -
ITP:uridine 5'-phosphotransferase | ITP + Uridine ⇌ H+ + IDP + UMP | cytosol | 2.7.1.48 | 337330_._19_._peg_._1736 | -
ITP:cytidine 5'-phosphotransferase | ITP + Cytidine ⇌ CMP + H+ + IDP | cytosol | 2.7.1.48 | 337330_._19_._peg_._1462 | -
(S)-Dihydroorotate amidohydrolase | H2O + S-Dihydroorotate ⇌ H+ + N-Carbamoyl-L-aspartate | cytosol | 3.5.2.3 | 337330_._19_._peg_._790 | -
GTP:cytidine 5'-phosphotransferase | GTP + Cytidine ⇌ GDP + CMP + H+ | cytosol | 2.7.1.-, 2.7.1.48 | 337330_._19_._peg_._1736 | -
2',3'-Cyclic CMP 3'-nucleotidohydrolase | H2O + 2',3'-Cyclic CMP → H+ + 3'-CMP | cytosol | 3.1.4.16 | 337330_._19_._peg_._232 | -
5,6-Dihydrouracil:NAD+ oxidoreductase | NAD + Hydrouracil ⇌ NADH + H+ + Uracil | cytosol | 1.3.1.1 | 337330_._19_._peg_._1342 | -
uracil hydro-lyase (adding D-ribose 5-phosphate;pseudouridine-5'-phosphate-forming) | Uracil + ribose-5-phosphate → H2O + Pseudouridine 5'-phosphate | cytosol | 3.2.-.-, 4.2.1.70 | 337330_._19_._peg_._1457 and 337330_._19_._peg_._1548 and 337330_._19_._peg_._1944 | -
UMP:diphosphate phospho-alpha-D-ribosyltransferase | Uracil + PRPP → PPi + H+ + UMP | cytosol | 2.4.2.9 | (337330_._19_._peg_._1547 or 337330_._19_._peg_._788) and 337330_._19_._peg_._984 | -
Uridine:phosphate alpha-D-ribosyltransferase | Phosphate + Uridine ⇌ Uracil + Ribose 1-phosphate | cytosol | 2.4.2.2, 2.4.2.3 | 337330_._19_._peg_._2948 | -
2',3'-Cyclic UMP 3'-nucleotidohydrolase | H2O + 2',3'-Cyclic UMP → H+ + 3'-UMP | cytosol | 3.1.4.16 | 337330_._19_._peg_._232 | -
hydrogen-carbonate:L-glutamine amido-ligase (ADP-forming, carbamate-phosphorylating) | H2O + 2 ATP + L-Glutamine + H2CO3 → 2 ADP + Phosphate + L-Glutamate + 2 H+ + Carbamoylphosphate | cytosol | 6.3.5.5 | (337330_._19_._peg_._1545 or 337330_._19_._peg_._2591 or 337330_._19_._peg_._792) and (337330_._19_._peg_._1546 or 337330_._19_._peg_._2590 or 337330_._19_._peg_._791) | -
Carbamoyl-phosphate:L-aspartate carbamoyltransferase | L-Aspartate + Carbamoylphosphate → Phosphate + H+ + N-Carbamoyl-L-aspartate | cytosol | 2.1.3.2 | 337330_._19_._peg_._789 | -
ATP:cytidine 5'-phosphotransferase | ATP + Cytidine ⇌ ADP + CMP + H+ | cytosol | 2.7.1.-, 2.7.1.213, 2.7.1.48 | 337330_._19_._peg_._1736 | -
Deoxycytidine aminohydrolase | H2O + H+ + Deoxycytidine → NH3 + Deoxyuridine | cytosol | 3.5.4.14, 3.5.4.5 | 337330_._19_._peg_._1702 | -
Cytidine aminohydrolase | H2O + H+ + Cytidine → NH3 + Uridine | cytosol | 3.5.4.5 | 337330_._19_._peg_._1702 | -
5,6-Dihydrothymine:NAD+ oxidoreductase | NAD + Dihydrothymine ⇌ NADH + H+ + Thymine | cytosol | 1.3.1.1 | 337330_._19_._peg_._1342 | -
ATP:UDP phosphotransferase | ATP + UDP ⇌ ADP + UTP | cytosol | 2.7.4.6 | 337330_._19_._peg_._2839 | -
UTP:L-glutamine amido-ligase (ADP-forming) | H2O + ATP + L-Glutamine + UTP → ADP + Phosphate + L-Glutamate + CTP + 2 H+ | cytosol | 6.3.4.2 | 337330_._19_._peg_._2615 or 337330_._19_._peg_._2423 | -
UTP:cytidine 5'-phosphotransferase | UTP + Cytidine ⇌ UDP + CMP + H+ | cytosol | 2.7.1.48 | 337330_._19_._peg_._1736 | -